A KEGG organism pathway
Organism: Burkholderia sp. MS389 (Prokaryotes > Bacteria > Betaproteobacteria > Burkholderia)
Projected from a reference pathway through KEGG orthologs, so not all of it need apply to this organism.
Only part of this genome's gene assignments is listed here.

[Reactions]
* Urea => CO2. Urea + H2O <=> CO2 + 2 Ammonia (R00131, EC 3.5.1.5). Catalysed by urease subunit alpha: ureC (GJG85_04510); urease subunit beta: GJG85_04515; urease subunit gamma: ureA (GJG85_04520).
* Urea => Urea-1-carboxylate. ATP + Urea + HCO3- <=> ADP + Orthophosphate + Urea-1-carboxylate (R00774, EC 6.3.4.6). Catalysed by urea/guanidine carboxylase: uca (GJG85_31975).
* Urea-1-carboxylate => CO2. Urea-1-carboxylate + H2O <=> 2 CO2 + 2 Ammonia (R00005, EC 3.5.1.54). Catalysed by allophanate hydrolase: atzF (GJG85_31980).
* Urea => HCO3-. Urea + 2 H2O <=> HCO3- + 2 Ammonia (R13420, EC 3.5.1.5). Catalysed by urease subunit alpha: ureC; urease subunit beta: GJG85_04515; urease subunit gamma: ureA.
* ATP + Guanidine + HCO3- <=> ADP + Orthophosphate + Carboxyguanidine (R13626, EC 6.3.4.26). Catalysed by urea/guanidine carboxylase: uca.
* Carboxyguanidine + H2O <=> Urea-1-carboxylate + Ammonia (R13628, EC 3.5.1.140). Catalysed by carboxyguanidine deiminase: GJG85_31965; carboxyguanidine deiminase: GJG85_31970.

This pathway is Atrazine degradation - Burkholderia sp. MS389.
KEGG pathway burm00791
Class: Metabolism > Xenobiotics biodegradation and metabolism
